Nucleotides and nucleic acids in an organism or community that the file does not name
Subsystem of NT5045 (franciscozorrilla/melanie_screen_GEMs), a genome-scale metabolic model of an organism or community that the file does not name. It holds 3 reactions and 1 gene.
The model file names no subsystems; reactions are grouped by the subsystem or pathway that their identifiers have in BiGG, VMH, KEGG or MetaCyc, so a group may be only a fragment of its pathway.

1. Deoxycytidine kinase, EC 2.7.1.145, 2.7.1.213, 2.7.1.74
   ATP + Deoxycytidine => ADP + DCMP + H+  (cytosol)

2. Phosphoribosylaminoimidazole synthetase, EC 6.3.3.1
   ATP + 2-(Formamido)-N1-(5-phospho-D-ribosyl)acetamidine => ADP + 5-amino-1-(5-phospho-D-ribosyl)imidazole + H+ + Phosphate  (cytosol)
   Genes: NZ_NNSR01000026_1_160

3. Uricase, EC 1.7.3.3
   2 H2O + O2 + Urate => Allantoin + CO2 + Hydrogen peroxide  (cytosol)